One subsystem of Photobacterium_profundum_SS9_SEED_model (yw595/SEED), a genome-scale metabolic model of Photobacterium profundum SS9: 4 reactions and 2 genes.

reaction | equation | compartment | EC | gene rule | PMID
ATP:cobinamide Cobeta-adenosyltransferase | ATP + Cobinamide <-> Triphosphate + Adenosyl cobinamide | cytosol | 2.5.1.17 | peg.3418 | -
cob(I)alamin adenosyltransferase | ATP + Cbl <-> Calomide + Triphosphate | cytosol | 2.5.1.17 | peg.3418 | -
Adenosyl cobinamide kinase | ATP + Adenosyl cobinamide <-> ADP + H+ + Adenosyl cobinamide phosphate | cytosol | 2.7.1.156 | peg.1073 | -
rxn04413 | GTP + Adenosyl cobinamide <-> GDP + H+ + Adenosyl cobinamide phosphate | cytosol | 2.7.1.156 | peg.1073 | -

Subsystem: Coenzyme B12 biosynthesis